Generated by homology with MetaCyc database (JunGeng/Microbiota-D3): 5-aminoimidazole ribonucleotide biosynthesis I
Organism: an organism or community that the file does not name
4 reactions and 5 genes.

1. phosphoribosylaminemdashglycine ligase;phosphoribosylglycinamidine synthetase;phosphoribosylglycinamide ligase, EC 6.3.4.13
   5-phospho-beta-D-ribosylamine + ATP + glycine → N1-(5-phospho-beta-D-ribosyl)glycinamide + ADP + H+ + phosphate  (system)
   Genes: WP_004846769.1
   Rhea 17453; KEGG R04144

2. phosphoribosylglycinamide formyltransferase, EC 2.1.2.2
   N1-(5-phospho-beta-D-ribosyl)glycinamide + FORMYL-THF-GLU-N ⇌ N2-formyl-N1-(5-phospho-beta-D-ribosyl)glycinamide + H+ + H4PteGlun  (system)
   Genes: WP_004846771.1
   Rhea 15056; KEGG R04325

3. phosphoribosylformylglycinamidine cyclo-ligase;phosphoribosylformylglycinamide cyclo-ligase;phosphoribosylaminoimidazole synthetase, EC 6.3.3.1
   2-(formamido)-N1-(5-phospho-beta-D-ribosyl)acetamidine + ATP → 5-amino-1-(5-phospho-beta-D-ribosyl)imidazole + ADP + H+ + phosphate  (system)
   Genes: WP_004846773.1
   Rhea 23033; KEGG R04208

4. amidophosphoribosyltransferase;phosphoribosylpyrophosphate amidotransferase, EC 2.4.2.14
   5-phospho-beta-D-ribosylamine + L-glutamate + diphosphate ⇌ L-glutamine + 5-phospho-alpha-D-ribose 1-diphosphate + H2O  (system)
   Genes: WP_004845346.1 or WP_004845696.1
   Rhea 14908; KEGG R01072

Genes: WP_004846769.1, WP_004846771.1, WP_004846773.1, WP_004845346.1, WP_004845696.1